Path2Models BMID000000142145: Aminoacyl-tRNA biosynthesis
Organism: Chlamydia trachomatis L2/434/Bu(i)
25 reactions and 19 genes.
The model assigns no subsystems; reactions are grouped by the KEGG pathway of their KEGG reaction, so a group may be only a fragment of its pathway. Arrows are two-way because the pipeline did not curate directions.

reaction | equation | compartment | EC | gene rule | PMID
MNXR55176_i: L-Cysteine:tRNA(Cys) ligase (AMP-forming) | H(+) + ATP + L-cysteine zwitterion + tRNA(Cys) <-> diphosphate(3-) + AMP + L-cysteinyl-tRNA(Cys) | intracellular | 6.1.1.16 | MetaCyc_GJU4_831_MONOMER | -
MNXR48603_i: L-Arginine:tRNA(Arg) ligase (AMP-forming) | 2 H(+) + diphosphate(3-) + AMP + Arg-tRNA(Arg) <-> ATP + L-argininium(1+) + tRNA(Arg) | intracellular | 6.1.1.19 | MetaCyc_GJU4_481_MONOMER | -
MNXR48752_i: L-glutamate:tRNA(Glu) ligase (AMP-forming) | ATP + L-glutamate + tRNA(Glu) <-> diphosphate(3-) + AMP + L-glutamyl-tRNA(Glu) | intracellular | 6.1.1.17, 6.1.1.24 | MetaCyc_GJU4_472_MONOMER | -
MNXR59559_i: Glu-tRNA(Gln):L-glutamine amido-ligase(ADP-forming) | H2O + ATP + L-glutamine zwitterion + L-glutamyl-tRNA(Glu) <-> 2 H(+) + ADP + L-glutamate + Gln-tRNA(Gln) + phosphate | intracellular | 6.3.5.7 | MetaCyc_GJU4_3_MONOMER | -
MNXR35885_i: L-Glutamine:tRNA(Gln) ligase (AMP-forming) | H(+) + diphosphate(3-) + AMP + Gln-tRNA(Gln) <-> ATP + L-glutamine zwitterion + tRNA(Gln) | intracellular | 6.1.1.18 | - | -
MNXR36000_i: Asp-tRNA(Asn):L-glutamine amido-ligase (ADP-forming) | H2O + ATP + L-glutamine zwitterion + L-aspartyl-tRNA(Asn) <-> 2 H(+) + ADP + L-glutamate + Asn-tRNA(Asn) + phosphate | intracellular | 6.3.5.6 | MetaCyc_GJU4_3_MONOMER | -
MNXR48605_i: L-Asparagine:tRNA(Asn) ligase (AMP-forming) | H(+) + diphosphate(3-) + AMP + Asn-tRNA(Asn) <-> L-asparagine zwitterion + ATP + tRNA(Asn) | intracellular | 6.1.1.22 | - | -
MNXR48604_i: L-Aspartate:tRNAAsp ligase (AMP-forming) | ATP + L-aspartate(1-) + tRNA(Asn) <-> diphosphate(3-) + AMP + L-aspartyl-tRNA(Asn) | intracellular | 6.1.1.-, 6.1.1.23 | - | -
MNXR55086_i: L-Aspartate:tRNA(Asp) ligase (AMP-forming) | ATP + L-aspartate(1-) + tRNA(Asp) <-> diphosphate(3-) + AMP + L-aspartyl-tRNA(Asn) | intracellular | 6.1.1.12, 6.1.1.23 | MetaCyc_GJU4_573_MONOMER | -
MNXR39691_i: L-proline:tRNA(Pro) ligase (AMP-forming) | H(+) + diphosphate(3-) + AMP + L-prolyl-tRNA(Pro) <-> L-proline + ATP + tRNA(Pro) | intracellular | 6.1.1.15 | MetaCyc_GJU4_415_MONOMER | -
MNXR50045_i: L-Valine:tRNAVal ligase (AMP-forming) | H(+) + diphosphate(3-) + AMP + L-valyl-tRNA(Val) <-> L-valine zwitterion + ATP + tRNA(Val) | intracellular | 6.1.1.9 | MetaCyc_GJU4_316_MONOMER | -
MNXR48614_i: L-Phenylalanine:tRNA(Ala) ligase (AMP-forming) | H(+) + diphosphate(3-) + AMP + L-phenylalanyl-tRNA(Phe) <-> ATP + tRNA(Phe) + L-phenylalanine | intracellular | 6.1.1.20 | MetaCyc_GJU4_505_MONOMER or MetaCyc_GJU4_890_MONOMER | -
MNXR48611_i: L-Leucine:tRNA(Leu) ligase (AMP-forming) | H(+) + diphosphate(3-) + AMP + Leu-tRNA(Leu) <-> L-leucine zwitterion + ATP + tRNA(Leu) | intracellular | 6.1.1.4 | MetaCyc_GJU4_220_MONOMER | -
MNXR39679_i: L-Tyrosine:tRNA(Tyr) ligase (AMP-forming) | H(+) + diphosphate(3-) + AMP + L-tyrosyl-tRNA(Tyr) <-> ATP + L-tyrosine zwitterion + tRNA(Tyr) | intracellular | 6.1.1.1 | MetaCyc_GJU4_66_MONOMER | -
MNXR48613_i: L-Methionine:tRNAMet ligase (AMP-forming) | H(+) + diphosphate(3-) + AMP + Met-tRNA(Met) <-> ATP + L-methionine zwitterion + tRNA(Met) | intracellular | 6.1.1.10 | MetaCyc_GJU4_33_MONOMER | -
MNXR48608_i: glycine:tRNA(Gly) ligase (AMP-forming) | H(+) + diphosphate(3-) + AMP + glycyl-tRNA(Gly) <-> glycine + ATP + tRNA(Gly) | intracellular | 6.1.1.14 | MetaCyc_GJU4_846_MONOMER | -
MNXR55679_i: L-Lysine:tRNALys ligase (AMP-forming) | H(+) + ATP + L-lysinium(1+) + MNXM95609 <-> diphosphate(3-) + AMP + L-lysyl-tRNA(Lys) | intracellular | 6.1.1.6 | MetaCyc_GJU4_830_MONOMER | -
MNXR39686_i: L-Alanine:tRNA(Ala) ligase (AMP-forming) | H(+) + diphosphate(3-) + AMP + Ala-tRNA(Ala) <-> ATP + L-alanine zwitterion + tRNA(Ala) | intracellular | 6.1.1.7 | MetaCyc_GJU4_794_MONOMER | -
MNXR59509_i: L-Glutamate:tRNA(Gln) ligase (AMP-forming) | H(+) + ATP + tRNA(Gln) + L-glutamate <-> diphosphate(3-) + AMP + L-glutamyl-tRNA(Glu) | intracellular | 6.1.1.24 | MetaCyc_GJU4_472_MONOMER | -
MNXR60695_i: L-serine:tRNASec ligase (AMP-forming) | H(+) + ATP + L-serine + tRNA(Sec) <-> diphosphate(3-) + AMP + L-seryl-tRNA(Sec) | intracellular | 6.1.1.11 | MetaCyc_GJU4_770_MONOMER | -
MNXR48615_i: L-Serine:tRNA(Ser) ligase (AMP-forming) | H(+) + diphosphate(3-) + AMP + L-seryl-tRNA(Ser) <-> ATP + L-serine + tRNA(Ser) | intracellular | 6.1.1.11 | MetaCyc_GJU4_770_MONOMER | -
MNXR48610_i: L-Isoleucine:tRNA(Ile) ligase (AMP-forming) | H(+) + diphosphate(3-) + AMP + L-isoleucyl-tRNA(Ile) <-> L-isoleucine zwitterion + ATP + tRNA(Ile) | intracellular | 6.1.1.5 | - | -
MNXR48617_i: L-Tryptophan -tRNA(Trp) ligase (AMP-forming) | H(+) + diphosphate(3-) + AMP + L-tryptophyl-tRNA(Trp) <-> ATP + tRNA(Trp) + L-tryptophan zwitterion | intracellular | 6.1.1.2 | MetaCyc_GJU4_616_MONOMER | -
MNXR48616_i: L-Threonine:tRNA(Thr) ligase (AMP-forming) | H(+) + diphosphate(3-) + AMP + L-threonyl-tRNA(Thr) <-> L-threonine zwitterion + ATP + tRNA(Thr) | intracellular | 6.1.1.3 | MetaCyc_GJU4_612_MONOMER | -
MNXR48609_i: L-Histidine:tRNA(His) ligase (AMP-forming) | H(+) + diphosphate(3-) + AMP + L-histidyl-tRNA(His) <-> L-histidine zwitterion + ATP + tRNA(His) | intracellular | 6.1.1.21 | MetaCyc_GJU4_574_MONOMER | -

Genes: MetaCyc_GJU4_481_MONOMER, MetaCyc_GJU4_472_MONOMER, MetaCyc_GJU4_415_MONOMER, MetaCyc_GJU4_316_MONOMER, MetaCyc_GJU4_505_MONOMER, MetaCyc_GJU4_890_MONOMER, MetaCyc_GJU4_220_MONOMER, MetaCyc_GJU4_66_MONOMER, MetaCyc_GJU4_33_MONOMER, MetaCyc_GJU4_3_MONOMER, MetaCyc_GJU4_846_MONOMER, MetaCyc_GJU4_831_MONOMER, MetaCyc_GJU4_830_MONOMER, MetaCyc_GJU4_794_MONOMER, MetaCyc_GJU4_770_MONOMER, MetaCyc_GJU4_616_MONOMER, MetaCyc_GJU4_612_MONOMER, MetaCyc_GJU4_574_MONOMER, MetaCyc_GJU4_573_MONOMER